Nucleotides and nucleic acids in an organism or community that the file does not name
Subsystem of GCF_022693525.1 (pascalaldo/bigg_models_data), a genome-scale metabolic model of an organism or community that the file does not name. It holds 7 reactions and 3 genes.
The model file names no subsystems; reactions are grouped by the subsystem or pathway that their identifiers have in BiGG, VMH, KEGG or MetaCyc, so a group may be only a fragment of its pathway.

1. Deoxycytidine kinase, EC 2.7.1.145, 2.7.1.213, 2.7.1.74
   ATP + Deoxycytidine → ADP + DCMP + H+  (cytosol)
   Genes: CLOINNGCF_022693525_03965

2. NAD kinase  GTP, EC 2.7.1.23
   GTP + NAD+ → GDP + H+ + NADP+  (cytosol)
   Genes: CLOINNGCF_022693525_17345

3. NAD kinase  dATP, EC 2.7.1.23
   DATP + NAD+ → DADP + H+ + NADP+  (cytosol)
   Genes: CLOINNGCF_022693525_17345

4. NAD kinase  dGTP, EC 2.7.1.23
   DGTP + NAD+ → DGDP + H+ + NADP+  (cytosol)
   Genes: CLOINNGCF_022693525_17345

5. NAD kinase  dCTP, EC 2.7.1.23
   DCTP + NAD+ → DCDP + H+ + NADP+  (cytosol)
   Genes: CLOINNGCF_022693525_17345

6. NAD kinase  dTTP, EC 2.7.1.23
   DTTP + NAD+ → DTDP + H+ + NADP+  (cytosol)
   Genes: CLOINNGCF_022693525_17345

7. Phosphoribosylaminoimidazole synthetase, EC 6.3.3.1
   ATP + 2-(Formamido)-N1-(5-phospho-D-ribosyl)acetamidine → ADP + 5-amino-1-(5-phospho-D-ribosyl)imidazole + H+ + Phosphate  (cytosol)
   Genes: CLOINNGCF_022693525_17575

Genes: CLOINNGCF_022693525_03965, CLOINNGCF_022693525_17345, CLOINNGCF_022693525_17575